# Cardiolipin Biosynthesis CL(18:0/16:1(9Z)/16:1(9Z)/20:4(5Z,8Z,11Z,14Z)) (SMP0069422, PW070435)

Organism: Mus musculus
Category: Metabolite Pathway / Metabolic
Propagated by homology from SMP0027973

## Description
Cardiolipin (CL) is an important component of the inner mitochondrial membrane where it constitutes about 20% of the total lipid composition. It is essential for the optimal function of numerous enzymes that are involved in mitochondrial energy metabolism (Wikipedia). Cardiolipin biosynthesis occurs mainly in the mitochondria, but there also exists an alternative synthesis route for CDP-diacylglycerol that takes place in the endoplasmic reticulum. This second route may supplement this pathway. All membrane-localized enzymes are coloured dark green in the image. First, dihydroxyacetone phosphate (or glycerone phosphate) from glycolysis is used by the cytosolic enzyme glycerol-3-phosphate dehydrogenase [NAD(+)] to synthesize sn-glycerol 3-phosphate. Second, the mitochondrial outer membrane enzyme glycerol-3-phosphate acyltransferase esterifies an acyl-group to the sn-1 position of sn-glycerol 3-phosphate to form 1-acyl-sn-glycerol 3-phosphate (lysophosphatidic acid or LPA). Third, the enzyme 1-acyl-sn-glycerol-3-phosphate acyltransferase converts LPA into phosphatidic acid (PA or 1,2-diacyl-sn-glycerol 3-phosphate) by esterifying an acyl-group to the sn-2 position of the glycerol backbone. PA is then transferred to the inner mitochondrial membrane to continue cardiolipin synthesis. Fourth, magnesium-dependent phosphatidate cytidylyltransferase catalyzes the conversion of PA into CDP-diacylglycerol. Fifth, CDP-diacylglycerol--glycerol-3-phosphate 3-phosphatidyltransferase synthesizes phosphatidylglycerophosphate (PGP). Sixth, phosphatidylglycerophosphatase and protein-tyrosine phosphatase dephosphorylates PGP to form phosphatidylglycerol (PG). Last, cardiolipin synthase catalyzes the synthesis of cardiolipin by transferring a phosphatidyl group from a second CDP-diacylglycerol to PG. It requires a divalent metal cation cofactor.

## Steps
1. NADH + Dihydroxyacetone phosphate + Hydrogen Ion => NAD + Glycerol 3-phosphate; enzyme: Glycerol-3-phosphate dehydrogenase [NAD(+)], cytoplasmic (Gpd1)
2. Stearoyl-CoA + Glycerol 3-phosphate => Coenzyme A + LPA(18:0/0:0); enzyme: Glycerol-3-phosphate acyltransferase 1, mitochondrial (Gpam)
3. LPA(18:0/0:0) + Palmitoleyl-CoA => Coenzyme A + PA(18:0/16:1(9Z)); enzyme: 1-acyl-sn-glycerol-3-phosphate acyltransferase epsilon (Agpat5)
4. Transport: PA(18:0/16:1(9Z)) [Mitochondrial Outer Membrane] => PA(18:0/16:1(9Z)) [Mitochondrial Inner Membrane]
5. Cytidine triphosphate + PA(18:0/16:1(9Z)) => Pyrophosphate + CDP-DG(18:0/16:1(9Z)); enzyme: Phosphatidate cytidylyltransferase 2 (Cds2); EC 2.7.7.41
6. CDP-DG(18:0/16:1(9Z)) + Glycerol 3-phosphate => Cytidine monophosphate + PGP(18:0/16:1(9Z)); enzyme: CDP-diacylglycerol--glycerol-3-phosphate 3-phosphatidyltransferase, mitochondrial (Pgs1); EC 2.7.8.5
7. Water + PGP(18:0/16:1(9Z)) => PG(18:0/16:1(9Z)) + Phosphate; enzyme: Phosphatidylglycerophosphatase and protein-tyrosine phosphatase 1 (Ptpmt1)
8. PG(18:0/16:1(9Z)) + CDP-DG(16:1(9Z)/20:4(5Z,8Z,11Z,14Z)) => Cytidine monophosphate + CL(18:0/16:1(9Z)/16:1(9Z)/20:4(5Z,8Z,11Z,14Z)); enzyme: Cardiolipin synthase (CMP-forming) (Crls1)

## Linked pathways
Glycolysis via Dihydroxyacetone phosphate

## Proteins
Glycerol-3-phosphate acyltransferase 1, mitochondrial (Gpam, Q61586); Phosphatidylglycerophosphatase and protein-tyrosine phosphatase 1 (Ptpmt1, Q66GT5); CDP-diacylglycerol--glycerol-3-phosphate 3-phosphatidyltransferase, mitochondrial (Pgs1, Q8BHF7); Phosphatidate cytidylyltransferase 2 (Cds2, Q99L43); 1-acyl-sn-glycerol-3-phosphate acyltransferase epsilon (Agpat5, Q9D1E8); Cardiolipin synthase (CMP-forming) (Crls1, Q80ZM8); Glycerol-3-phosphate dehydrogenase [NAD(+)], cytoplasmic (Gpd1, P13707)

## Metabolites
CDP-DG(16:1(9Z)/20:4(5Z,8Z,11Z,14Z)); CDP-DG(18:0/16:1(9Z)); CL(18:0/16:1(9Z)/16:1(9Z)/20:4(5Z,8Z,11Z,14Z)); Coenzyme A; Cytidine monophosphate; Cytidine triphosphate; Dihydroxyacetone phosphate; Glycerol 3-phosphate; Hydrogen Ion; LPA(18:0/0:0); NAD; NADH; PA(18:0/16:1(9Z)); PG(18:0/16:1(9Z)); PGP(18:0/16:1(9Z)); Palmitoleyl-CoA; Phosphate; Pyrophosphate; Stearoyl-CoA; Water

## References
PMID 22409430